A KEGG organism pathway
Organism: Aeromonas hydrophila pc104A (Prokaryotes > Bacteria > other Gammaproteobacteria > Aeromonas)
The steps and any description are KEGG's general ones. This genome's genes are matched to them by orthology.

Genes
* V429_07625: flagellar hook-basal body protein FliE [K02408]
* V429_07630: flagellar M-ring protein FliF [K02409]
* V429_07635: flagellar motor switch protein FliG [K02410]
* V429_07640: flagellar assembly protein FliH [K02411]
* fliI (V429_07645): ATP synthase [K02412; EC 7.4.2.8]
* V429_07650: flagellar export protein FliJ [K02413]
* V429_07655: flagellar hook-length control protein FliK [K02414]
* V429_00995: flagellar basal body protein FliL [K02415]
* fliL (V429_07660): flagellar basal body-associated protein FliL [K02415]
* V429_07665: flagellar motor switch protein FliM [K02416]
* V429_07670: flagellar motor switch protein FliN [K02417]
* V429_07675: flagellar biosynthesis protein FliO [K02418]
* V429_07680: flagellar biosynthesis protein flip [K02419]
* V429_07685: flagellar biosynthesis protein FliQ [K02420]
* V429_07690: flagellar biosynthesis protein FliR [K02421]
* V429_07700: flagellar biosynthesis protein FlhA [K02400]
* V429_07695: flagellar biosynthesis protein FlhB [K02401]
* V429_15880: flagellar basal body P-ring biosynthesis protein FlgA [K02386]
* flgB (V429_15865): flagellar basal body rod protein FlgB [K02387]
* V429_15860: flagellar basal body rod protein FlgC [K02388]
* V429_15855: flagellar basal body rod modification protein FlgD [K02389]
* V429_15850: flagellar hook protein FlgE [K02390]
* V429_15845: flagellar basal body rod protein FlgF [K02391]
* flgG (V429_15840): flagellar basal body rod protein FlgG [K02392]
* V429_15835: flagellar L-ring protein FlgH [K02393]
* V429_15830: flagellar P-ring protein FlgI [K02394]
* V429_15825: glucosaminidase [K02395]
* V429_15820: flagellar hook protein FlgK [K02396]
* V429_15815: flagellar hook protein FlgL [K02397]
* V429_06050: hypothetical protein [K24344]
* V429_06055: hypothetical protein [K09860]
* V429_03540: flagellar protein MotX [K21217]
* V429_14525: flagellar protein MotY [K21218]
* V429_09610: flagellin [K02406]
* V429_09615: flagellin [K02406]
* V429_09630: flagellin [K02406]
* V429_09640: flagellar hook protein FliD [K02407]
* V429_09645: flagellar protein FliS [K02422]
* motC (V429_07740): flagellar motor protein [K02556]
* V429_10080: chemotaxis protein MotA [K02556]
* V429_18425: flagellar motor protein PomA [K02556]
* V429_07745: cell envelope biogenesis protein OmpA [K02557]
* V429_10075: flagellar motor protein MotB [K02557]
* motB (V429_18420): flagellar motor protein MotB [K02557]
* V429_15885: anti-sigma
* factor: negative regulator of flagellin synthesis FlgM [K02398]
* V429_15890: flagellar biosynthesis protein FlgN [K02399]
* V429_14910: amino acid ABC transporter substrate-binding protein [K02424]
* V429_04440: RNA polymerase subunit sigma-70 [K03086]
* V429_15785: Fis family transcriptional regulator [K10941]
* V429_21675: RNA polymerase factor sigma-54 [K03092]
* V429_15775: Fis family transcriptional regulator [K10943]
* V429_07715: RNA polymerase sigma 70 [K02405]

Name of this pathway: Flagellar assembly - Aeromonas hydrophila pc104A
KEGG pathway ahp02040
Class: Cellular Processes > Cell motility
